One subsystem of I49 (AGStecher/OMM12-Resource), a genome-scale metabolic model of Limosilactobacillus reuteri: 10 reactions and 9 genes.

1. glutamate racemase, EC 5.1.1.3
   L-Glutamate <=> D-Glutamate  (cytosol)
   Genes: QQR15057_1

2. UDP-N-acetylmuramoyl-L-alanine:D-glutamate ligase(ADP-forming), EC 6.3.2.9
   ATP + D-Glutamate + UDP-N-acetylmuramoyl-L-alanine => Phosphate + H+ + ADP + UDP-N-acetylmuramoyl-L-alanyl-D-glutamate  (cytosol)
   Genes: QQR15006_1

3. UDP-N-acetylmuramoyl-L-alanyl-D-glutamate:L-lysine gamma-ligase (ADP-forming), EC 6.3.2.7
   ATP + L-Lysine + UDP-N-acetylmuramoyl-L-alanyl-D-glutamate => Phosphate + H+ + ADP + UDP-N-acetylmuramoyl-L-alanyl-D-glutamyl-L-lysine  (cytosol)
   Genes: QQR13843_1

4. UDP-N-acetylmuramoyl-L-alanyl-D-glutamyl-L-lysine:alanyl-D-alanine ligase (ADP-forming), EC 6.3.2.10
   ATP + Ala-Ala + UDP-N-acetylmuramoyl-L-alanyl-D-glutamyl-L-lysine => Phosphate + H+ + ADP + UDP-N-acetylmuramoyl-L-alanyl-D-glutamyl-L-lysyl-D-alanyl-D-alanine  (cytosol)
   Genes: QQR15361_1

5. Phosphoenolpyruvate:UDP-N-acetyl-D-glucosamine 1-carboxyvinyl-transferase, EC 2.5.1.7
   Phosphoenolpyruvate + UDP-N-acetylglucosamine => Phosphate + UDP-N-acetylglucosamine enolpyruvate  (cytosol)
   Genes: QQR15125_1 or QQR15374_1

6. UDP-N-acetylmuramate:NADP+ oxidoreductase, EC 1.3.1.98, 1.1.1.158
   H+ + NADH + UDP-N-acetylglucosamine enolpyruvate => NAD + UDP-MurNAc  (cytosol)
   Genes: QQR15200_1

7. UDP-N-acetylmuramate:L-alanine ligase (ADP-forming), EC 6.3.2.8
   ATP + L-Alanine + UDP-MurNAc => Phosphate + H+ + ADP + UDP-N-acetylmuramoyl-L-alanine  (cytosol)
   Genes: QQR14444_1

8. UDP-N-acetylmuramate:NADP+ oxidoreductase, EC 1.3.1.98, 1.1.1.158
   H+ + NADPH + UDP-N-acetylglucosamine enolpyruvate => NADP + UDP-MurNAc  (cytosol)
   Genes: QQR15200_1

9. D-AlanineD-Alanine ligase (ADP-forming), EC 6.3.2.4
   ATP + 2 D-Alanine => Phosphate + H+ + ADP + Ala-Ala  (cytosol)
   Genes: QQR15120_1

10. UDP-N-acetylmuramoyl-L-alanyl-D-glutamyl-meso-2,6-diaminoheptanedioate:D-alanyl-D-alanine ligase(ADP-forming), EC 6.3.2.10
   ATP + Ala-Ala + UDP-N-acetylmuramoyl-L-alanyl-D-gamma-glutamyl-meso-2-6-diaminopimelate => Phosphate + H+ + ADP + UDP-N-acetylmuramoyl-L-alanyl-D-glutamyl-6-carboxy-L-lysyl-D-alanyl- D-alanine  (cytosol)
   Genes: QQR15361_1

Genes: QQR15057_1, QQR15125_1, QQR15374_1, QQR15120_1, QQR15006_1, QQR13843_1, QQR15200_1, QQR14444_1, QQR15361_1

Subsystem: UDP-N-acetylmuramoyl-pentapeptide biosynthesis II (lysine-containing)